Path2Models BMID000000141301: Glycolysis / Gluconeogenesis
Organism: Deinococcus proteolyticus (strain ATCC 35074 / DSM 20540 / JCM 6276 / NBRC 101906 / NCIMB 13154 / VKM Ac-1939 / CCM 2703)
39 reactions and 63 genes.
The model assigns no subsystems; reactions are grouped by the KEGG pathway of their KEGG reaction, so a group may be only a fragment of its pathway. Arrows are two-way because the pipeline did not curate directions.

reaction | equation | compartment | EC | gene rule | PMID
MNXR2184_i: D-fructose-1,6-bisphosphate D-glyceraldehyde-3-phosphate-lyase (glycerone-phosphate-forming) | D-fructofuranose 1,6-bisphosphate(4-) ⇌ D-glyceraldehyde 3-phosphate + glycerone phosphate | intracellular | 4.1.2.13 | Deipr_2020 or MetaCyc_GCFA_2077_MONOMER | -
MNXR2549_i: D-glyceraldehyde-3-phosphate:NAD+ oxidoreductase (phosphorylating) | H(+) + NADH(2-) + 3-phosphonato-D-glyceroyl phosphate(4-) ⇌ D-glyceraldehyde 3-phosphate + NAD(+) + phosphate | intracellular | 1.2.1.12, 1.2.1.13, 1.2.1.59 | Deipr_0934 or MetaCyc_GCFA_962_MONOMER | -
MNXR5115_i: D-glyceraldehyde-3-phosphate aldose-ketose-isomerase | glycerone phosphate ⇌ D-glyceraldehyde 3-phosphate | intracellular | 5.3.1.1 | Deipr_0931 or MetaCyc_GCFA_959_MONOMER | -
MNXR2550_i: D-glyceraldehyde-3-phosphate:NADP+ oxidoreductase (phosphorylating) | H(+) + 3-phosphonato-D-glyceroyl phosphate(4-) + NADPH ⇌ NADP(+) + D-glyceraldehyde 3-phosphate + phosphate | intracellular | 1.2.1.13, 1.2.1.59 | Deipr_0934 | -
MNXR8399_i: D-glyceraldehyde-3-phosphate:ferredoxin oxidoreductase | 2 H(+) + 3-phospho-D-glycerate + 2 reduced ferredoxin ⇌ 2 oxidized ferredoxin + H2O + D-glyceraldehyde 3-phosphate | intracellular | 1.2.7.5, 1.2.7.6 | - | -
MNXR56605_i: pyruvate:ferredoxin 2-oxidoreductase (CoA-acetylating) | H(+) + CO(2) + reduced ferredoxin + acetyl-CoA(4-) ⇌ CoA + oxidized ferredoxin + pyruvate | intracellular | 1.2.7.-, 1.2.7.1 | Deipr_0027 or Deipr_1251 or Deipr_1252 or Deipr_1843 or Deipr_1844 or Deipr_1970 or Deipr_2271 | -
MNXR59103_i: pyruvate:thiamin diphosphate acetaldehydetransferase (decarboxylating) | H(+) + H(+) + pyruvate + Thiamine diphosphate ⇌ CO(2) + 2-Hydroxyethyl-ThPP | intracellular | 1.2.4.1, 2.2.1.6, 4.1.1.1 | Deipr_1252 or Deipr_1843 or Deipr_1844 or Deipr_0364 or Deipr_0365 or Deipr_0027 or Deipr_1251 or Deipr_1970 or Deipr_2271 or MetaCyc_GCFA_1283_MONOMER or MetaCyc_GCFA_1893_MONOMER or MetaCyc_GCFA_1894_MONOMER | -
MNXR59470_i: R03270 | H(+) + [Dihydrolipoyllysine-residue acetyltransferase] S-acetyldihydrolipoyllysine + Thiamine diphosphate ⇌ 2-Hydroxyethyl-ThPP + Enzyme N6-(lipoyl)lysine | intracellular | 1.2.4.1 | Deipr_1252 or Deipr_1843 or Deipr_1844 or Deipr_0027 or Deipr_1251 or Deipr_1970 or Deipr_2271 | -
MNXR60456_i: enzyme N6-(dihydrolipoyl)lysine:NAD+ oxidoreductase | H(+) + NADH(2-) + Enzyme N6-(lipoyl)lysine ⇌ dihydrolipoylprotein + NAD(+) | intracellular | 1.8.1.4 | Deipr_0027 or Deipr_2271 or Deipr_1754 or Deipr_1755 or Deipr_1971 or Deipr_1972 or Deipr_1251 or Deipr_1252 or Deipr_1843 or Deipr_1844 or Deipr_1970 | -
MNXR15075_i: acetyl-CoA:enzyme N6-(dihydrolipoyl)lysine S-acetyltransferase | dihydrolipoylprotein + acetyl-CoA(4-) ⇌ CoA + [Dihydrolipoyllysine-residue acetyltransferase] S-acetyldihydrolipoyllysine | intracellular | 2.3.1.12 | Deipr_1251 or Deipr_1970 or Deipr_0027 or Deipr_1252 or Deipr_1843 or Deipr_1844 or Deipr_2271 | -
MNXR3215_i: (S)-Lactate:NAD+ oxidoreductase | H(+) + NADH(2-) + pyruvate ⇌ (S)-lactate + NAD(+) | intracellular | 1.1.1.27 | Deipr_1978 or MetaCyc_GCFA_2035_MONOMER | -
MNXR657_i: Acetaldehyde:NAD+ oxidoreductase | H2O + acetaldehyde + NAD(+) ⇌ 2 H(+) + NADH(2-) + acetate | intracellular | 1.17.1.4, 1.2.1.18, 1.2.1.19, 1.2.1.21, 1.2.1.22, 1.2.1.24, 1.2.1.28, 1.2.1.3, 1.2.1.31, 1.2.1.32, 1.2.1.36, 1.2.1.39, 1.2.1.41, 1.2.1.46, 1.2.1.47, 1.2.1.48, 1.2.1.5, 1.2.1.69, 1.2.1.8, 1.5.1.12 | MetaCyc_GCFA_2271_MONOMER | -
MNXR453_i: Acetate:CoA ligase (AMP-forming) | diphosphate(3-) + AMP + acetyl-CoA(4-) ⇌ CoA + acetate + ATP | intracellular | 6.2.1.1 | Deipr_0606 or Deipr_1344 or Deipr_1530 or MetaCyc_GCFA_627_MONOMER or MetaCyc_GCFA_1376_MONOMER or MetaCyc_GCFA_1572_MONOMER | -
MNXR9724_i: Acetate:CoA ligase (ADP-forming) | CoA + acetate + ATP ⇌ acetyl-CoA(4-) + ADP + phosphate | intracellular | 6.2.1.13 | Deipr_0606 or Deipr_1344 or Deipr_1530 | -
MNXR648_i: ethanol:NAD+ oxidoreductase | H(+) + NADH(2-) + acetaldehyde ⇌ ethanol + NAD(+) | intracellular | 1.1.1.1, 1.1.1.6, 1.1.1.71, 1.1.1.78 | MetaCyc_GCFA_632_MONOMER | -
MNXR4383_i: ATP:oxaloacetate carboxy-lyase (transphosphorylating;phosphoenolpyruvate-forming) | CO(2) + ADP + phosphoenolpyruvate ⇌ ATP + oxaloacetate | intracellular | 4.1.1.49 | Deipr_0924 or Deipr_0388 or MetaCyc_GCFA_952_MONOMER | -
MNXR55831_i: GTP:oxaloacetate carboxy-lyase (adding GTP;phosphoenolpyruvate-forming) | H(+) + oxaloacetate + GTP ⇌ CO(2) + GDP(2-) + phosphoenolpyruvate | intracellular | 4.1.1.32 | Deipr_0388 or Deipr_0924 | -
MNXR57656_i: ITP:oxaloacetate carboxy-lyase (adding ITP; phosphoenolpyruvate-forming) | H(+) + CO(2) + phosphoenolpyruvate + IDP ⇌ ITP(3-) + oxaloacetate | intracellular | 4.1.1.32, 4.1.1.49 | Deipr_0388 or Deipr_0924 | -
MNXR4545_i: ATP:pyruvate 2-O-phosphotransferase | pyruvate + ATP ⇌ H(+) + ADP + phosphoenolpyruvate | intracellular | 2.7.1.40 | Deipr_0004 or Deipr_1296 or Deipr_1182 or MetaCyc_GCFA_5_MONOMER | -
MNXR1898_i: 2-phospho-D-glycerate hydro-lyase (phosphoenolpyruvate-forming) | H2O + phosphoenolpyruvate ⇌ 2-phospho-D-glycerate | intracellular | 4.2.1.11 | Deipr_0003 or MetaCyc_GCFA_4_MONOMER | -
MNXR4195_i: 2-Phospho-D-glycerate 2,3-phosphomutase | 3-phospho-D-glycerate ⇌ 2-phospho-D-glycerate | intracellular | 5.4.2.1, 5.4.2.4 | Deipr_0135 or Deipr_0200 or Deipr_1145 or MetaCyc_GCFA_216_MONOMER or MetaCyc_GCFA_473_MONOMER or MetaCyc_GCFA_1175_MONOMER or MetaCyc_GCFA_1577_MONOMER or MetaCyc_GCFA_145_MONOMER | -
MNXR39694_i: ATP:D-fructose-6-phosphate 1-phosphotransferase | H(+) + D-fructofuranose 1,6-bisphosphate(4-) + ADP ⇌ ATP + beta-D-fructofuranose 6-phosphate(2-) | intracellular | 2.7.1.11 | Deipr_1157 or Deipr_1861 or MetaCyc_GCFA_1187_MONOMER | -
MNXR39683_i: D-Fructose-1,6-bisphosphate 1-phosphohydrolase | H2O + D-fructofuranose 1,6-bisphosphate(4-) ⇌ beta-D-fructofuranose 6-phosphate(2-) + phosphate | intracellular | 3.1.3.11 | Deipr_1861 or Deipr_1157 or MetaCyc_GCFA_1912_MONOMER | -
MNXR35757_i: alpha-D-Glucose 6-phosphate ketol-isomerase | beta-D-fructofuranose 6-phosphate(2-) ⇌ alpha-D-glucose 6-phosphate(2-) | intracellular | 5.3.1.9 | Deipr_0834 or MetaCyc_GCFA_862_MONOMER | -
MNXR34277_i: alpha-D-Glucose 1-phosphate 1,6-phosphomutase | alpha-D-glucose 6-phosphate(2-) ⇌ alpha-D-glucose 1-phosphate(2-) | intracellular | 5.4.2.10, 5.4.2.2, 5.4.2.5, 5.4.2.6, 5.4.2.8 | Deipr_1398 or MetaCyc_GCFA_1430_MONOMER | -
MNXR6501_i: alpha-D-Glucose 6-phosphate ketol-isomerase | alpha-D-glucose 6-phosphate(2-) ⇌ beta-D-glucose 6-phosphate(2-) | intracellular | 5.1.3.15, 5.3.1.9 | Deipr_0834 | -
MNXR31472_i: D-glucose-6-phosphate aldose-ketose-isomerase | beta-D-fructofuranose 6-phosphate(2-) ⇌ beta-D-glucose 6-phosphate(2-) | intracellular | 5.3.1.9 | Deipr_0834 or MetaCyc_GCFA_862_MONOMER | -
MNXR14975_i: Polyphosphate:D-glucose 6-phosphotransferase | beta-D-glucose + an oligophosphate ⇌ an oligophosphate + beta-D-glucose 6-phosphate(2-) | intracellular | 2.7.1.63 | Deipr_1279 | -
MNXR14977_i: Polyphosphate:D-glucose 6-phosphotransferase | an oligophosphate + alpha-D-glucose ⇌ an oligophosphate + alpha-D-glucose 6-phosphate(2-) | intracellular | 2.7.1.63 | Deipr_1279 | -
MNXR14890_i: ATP:alpha-D-glucose 6-phosphotransferase | H(+) + alpha-D-glucose 6-phosphate(2-) + ADP ⇌ ATP + alpha-D-glucose | intracellular | 2.7.1.1, 2.7.1.2 | Deipr_1279 | -
MNXR14892_i: alpha-D-Glucose 6-phosphate phosphohydrolase | H2O + alpha-D-glucose 6-phosphate(2-) ⇌ phosphate + alpha-D-glucose | intracellular | 3.1.3.9 | Deipr_1279 | -
MNXR18584_i: ADP:D-glucose 6-phosphotransferase | H(+) + AMP + alpha-D-glucose 6-phosphate(2-) ⇌ ADP + alpha-D-glucose | intracellular | 2.7.1.147 | Deipr_1279 | -
MNXR6549_i: D-glucose 1-epimerase | beta-D-glucose ⇌ alpha-D-glucose | intracellular | 5.1.3.3 | - | -
MNXR15930_i: Arbutin 6-phosphate glucohydrolase | H2O + arbutin 6-phosphate ⇌ hydroquinone + beta-D-glucose 6-phosphate(2-) | intracellular | 3.2.1.86 | Deipr_1132 or MetaCyc_GCFA_1162_MONOMER | -
MNXR54928_i: Salicin 6-phosphate glucohydrolase | H2O + salicin-6-phosphate ⇌ salicyl alcohol + beta-D-glucose 6-phosphate(2-) | intracellular | 3.2.1.86 | Deipr_1132 or MetaCyc_GCFA_1162_MONOMER | -
MNXR5673_i: ATP:beta-D-glucose 6-phosphotransferase | H(+) + beta-D-glucose 6-phosphate(2-) + ADP ⇌ beta-D-glucose + ATP | intracellular | 2.7.1.1, 2.7.1.2 | Deipr_1279 or MetaCyc_GCFA_1310_MONOMER | -
MNXR18585_i: ADP:D-glucose 6-phosphotransferase | H(+) + AMP + beta-D-glucose 6-phosphate(2-) ⇌ beta-D-glucose + ADP | intracellular | 2.7.1.147 | Deipr_1279 | -
MNXR39702_i: ADP:D-fructose-6-phosphate 1-phosphotransferase | H(+) + AMP + D-fructofuranose 1,6-bisphosphate(4-) ⇌ ADP + beta-D-fructofuranose 6-phosphate(2-) | intracellular | 2.7.1.146 | Deipr_1157 or Deipr_1861 | -
MNXR4189_i: ATP:3-phospho-D-glycerate 1-phosphotransferase | 3-phosphonato-D-glyceroyl phosphate(4-) + ADP ⇌ 3-phospho-D-glycerate + ATP | intracellular | 2.7.2.3 | Deipr_0933 or MetaCyc_GCFA_961_MONOMER | -

Genes: Deipr_2020, MetaCyc_GCFA_2077_MONOMER, Deipr_1252, Deipr_1843, Deipr_1844, Deipr_0364, Deipr_0365, Deipr_0027, Deipr_1251, Deipr_1970, Deipr_2271, MetaCyc_GCFA_1283_MONOMER, MetaCyc_GCFA_1893_MONOMER, MetaCyc_GCFA_1894_MONOMER, Deipr_1978, MetaCyc_GCFA_2035_MONOMER, Deipr_0004, Deipr_1296, Deipr_1182, MetaCyc_GCFA_5_MONOMER, Deipr_0003, MetaCyc_GCFA_4_MONOMER, Deipr_0135, Deipr_0200, Deipr_1145, MetaCyc_GCFA_216_MONOMER, MetaCyc_GCFA_473_MONOMER, MetaCyc_GCFA_1175_MONOMER, MetaCyc_GCFA_1577_MONOMER, MetaCyc_GCFA_145_MONOMER, Deipr_0934, MetaCyc_GCFA_962_MONOMER, Deipr_0931, MetaCyc_GCFA_959_MONOMER, Deipr_1157, Deipr_1861, MetaCyc_GCFA_1187_MONOMER, MetaCyc_GCFA_1912_MONOMER, Deipr_0834, MetaCyc_GCFA_862_MONOMER, Deipr_1398, MetaCyc_GCFA_1430_MONOMER, Deipr_1754, Deipr_1755, Deipr_1971, Deipr_1972, Deipr_0933, MetaCyc_GCFA_961_MONOMER, Deipr_1279, Deipr_1132, MetaCyc_GCFA_1162_MONOMER, Deipr_0924, Deipr_0388, MetaCyc_GCFA_952_MONOMER, Deipr_0606, Deipr_1344, Deipr_1530, MetaCyc_GCFA_627_MONOMER, MetaCyc_GCFA_1376_MONOMER, MetaCyc_GCFA_1572_MONOMER, MetaCyc_GCFA_1310_MONOMER, MetaCyc_GCFA_2271_MONOMER, MetaCyc_GCFA_632_MONOMER